One subsystem of FNED7-bin-6_model_KBase_model (celawson87/reverseEcology), a genome-scale metabolic model of an organism or community that the file does not name: 11 reactions and 12 genes.
The model file names no subsystems; reactions are grouped by the subsystem or pathway that their identifiers have in BiGG, VMH, KEGG or MetaCyc, so a group may be only a fragment of its pathway.

1. ATP:D-ribose 5-phosphotransferase, EC 2.7.1.15
   ATP + D-Ribose ⇌ ADP + H+ + ribose-5-phosphate  (cytosol_0)
   Genes: FNED7-bin-6.genome.CDS.1789

2. D ribose 5 phosphate aldose ketose isomerase, EC 5.3.1.6
   ribose-5-phosphate ⇌ D-Ribulose5-phosphate  (cytosol_0)
   Genes: FNED7-bin-6.genome.CDS.1410

3. D-Ribulose-5-phosphate 3-epimerase, EC 5.1.3.1
   D-Ribulose5-phosphate ⇌ D-Xylulose5-phosphate  (cytosol_0)
   Genes: FNED7-bin-6.genome.CDS.2487

4. Sedoheptulose 7 phosphate D glyceraldehyde 3 phosphate glycolaldehyde transferase, EC 2.2.1.1
   Glyceraldehyde3-phosphate + Sedoheptulose7-phosphate ⇌ ribose-5-phosphate + D-Xylulose5-phosphate  (cytosol_0)
   Genes: ((FNED7-bin-6.genome.CDS.1671)) or ((FNED7-bin-6.genome.CDS.2284)) or ((FNED7-bin-6.genome.CDS.2285))

5. ATP D ribose 5 phosphate diphosphotransferase, EC 2.7.6.1
   ATP + ribose-5-phosphate ⇌ AMP + H+ + PRPP  (cytosol_0)
   Genes: FNED7-bin-6.genome.CDS.1554

6. 2 deoxy D ribose 5 phosphate acetaldehyde lyase D glyceraldehyde 3 phosphate forming, EC 4.1.2.4
   deoxyribose-5-phosphate ⇌ Acetaldehyde + Glyceraldehyde3-phosphate  (cytosol_0)
   Genes: FNED7-bin-6.genome.CDS.1975

7. sedoheptulose 7 phosphate D glyceraldehyde 3 phosphate glyceronetransferase, EC 2.2.1.2
   Glyceraldehyde3-phosphate + Sedoheptulose7-phosphate ⇌ D-fructose-6-phosphate + D-Erythrose4-phosphate  (cytosol_0)
   Genes: FNED7-bin-6.genome.CDS.1672

8. Deoxyribokinase, EC 2.7.1.15
   ADP + H+ + deoxyribose-5-phosphate ⇌ ATP + Thyminose  (cytosol_0)
   Genes: FNED7-bin-6.genome.CDS.1789

9. beta-D-Glucose-6-phosphate:NADP+ 1-oxoreductase, EC 1.1.1.49
   NADP + beta-D-Glucose 6-phosphate ⇌ NADPH + H+ + 6-phospho-D-glucono-1-5-lactone  (cytosol_0)
   Genes: FNED7-bin-6.genome.CDS.1485

10. 6-Phospho-D-glucono-1,5-lactone lactonohydrolase, EC 3.1.1.31
   H2O + 6-phospho-D-glucono-1-5-lactone → H+ + 6-Phospho-D-gluconate  (cytosol_0)
   Genes: FNED7-bin-6.genome.CDS.1487

11. 6-Phospho-D-gluconate:NADP+ 2-oxidoreductase (decarboxylating), EC 1.1.1.351, 1.1.1.44
   NADP + 6-Phospho-D-gluconate → NADPH + CO2 + D-Ribulose5-phosphate  (cytosol_0)
   Genes: FNED7-bin-6.genome.CDS.1486

Subsystem: Pentose phosphate pathway